One subsystem of Path2Models BMID000000140909, a genome-scale metabolic model of Pseudomonas aeruginosa (strain ATCC 15692 / PAO1 / 1C / PRS 101 / LMG 12228): 6 reactions and 5 genes.
The model assigns no subsystems; reactions are grouped by the KEGG pathway of their KEGG reaction, so a group may be only a fragment of its pathway. Arrows are two-way because the pipeline did not curate directions.

reaction | equation | compartment | EC | gene rule | PMID
2,4'-dihydroxyacetophenone oxidoreductase (C-C-bond-cleaving) | 2 H(+) + 4-hydroxybenzoate + formate ⇌ 2,4'-dihydroxyacetophenone + dioxygen | intracellular | 1.13.11.41 | PA4095 | -
R06883 | H2O + 1,2-bis(4-hydroxyphenyl)propan-2-ol + NAD(+) ⇌ H(+) + NADH(2-) + bisphenol A + dioxygen | intracellular | 1.14.-.- | PA2475 or PA3331 | -
R06888 | H2O + 2,3-Bis(4-hydroxyphenyl)-1,2-propanediol + NAD(+) ⇌ H(+) + NADH(2-) + 2,2-bis(4-hydroxyphenyl)-1-propanol + dioxygen | intracellular | 1.14.-.- | PA2475 or PA3331 | -
R06891 | H(+) + NADH(2-) + 4'-hydroxyacetophenone ⇌ 4-(1-hydroxyethyl)phenol + NAD(+) | intracellular | 1.1.1.- | PA1146 or PA2199 | -
R09102 | Bis(4-hydroxyphenyl)methane ⇌ Bis(4-hydroxyphenyl)methanol | intracellular | 1.14.-.- | PA2475 or PA3331 | -
R09104 | 4,4'-Dihydroxybenzophenone ⇌ 4-Hydroxyphenyl-4-hydroxybenzoate | intracellular | 1.14.-.- | PA2475 or PA3331 | -

Genes: PA4095, PA2475, PA3331, PA1146, PA2199

Subsystem: Bisphenol degradation